SRR9222082.asm1 (Gibbons-Lab/2021_microbiome_course_data), a genome-scale metabolic model of an organism or community that the file does not name: subsystems with one or two reactions
The model file names no subsystems; reactions are grouped by the subsystem or pathway that their identifiers have in BiGG, VMH, KEGG or MetaCyc, so a group may be only a fragment of its pathway.

1. R Propane 1 2 diol dehydratase
   (R)-Propane-1,2-diol => H2O + Propanal  (cytosol)
Subsystem: 1 2 Propanediol Catabolism

1. 1,3-propanediol dehydrogenase
   H+ + L-Lactaldehyde + Nicotinamide adenine dinucleotide phosphate - reduced <=> 1,3-Propanediol + Nicotinamide adenine dinucleotide phosphate  (cytosol)
   Genes: k141_34_14
Subsystem: Alternate Carbon

1. 2-dehydropantoate formaldehyde-lyase (3-methyl-2-oxobutanoate-forming), EC 2.1.2.11, 4.1.2.12
   2-Dehydropantoate <=> 3-Methyl-2-oxobutanoate + Formaldehyde  (cytosol)
   Genes: k141_47_117
2. Pantoate---beta-alanine ligase, EC 6.3.2.1
   Beta-Alanine + ATP + (R)-Pantoate => AMP + H+ + (R)-Pantothenate + Diphosphate  (cytosol)
   Genes: k141_47_116
Subsystem: Pantothenate and CoA biosynthesis

1. 3-Aminopropanoate 2-oxoglutarate aminotransferase
   2-Oxoglutarate + Beta-Alanine <=> L-Glutamate + Malonate semialdehyde  (cytosol)
   Genes: k141_14_78
Subsystem: Alanine, aspartate and glutamate metabolism

1. 3-oxoadipyl-CoA thiolase, EC 2.3.1.16, 2.3.1.174
   Coenzyme A + 3-Oxoadipyl-CoA => Acetyl-CoA + Succinyl-CoA  (cytosol)
   Genes: k141_45_197
Subsystem: Benzoate degradation

1. 4-Aminobutyraldehyde:NAD+ oxidoreductase, EC 1.2.1.3
   4-Aminobutanal + H2O + Nicotinamide adenine dinucleotide phosphate <=> 4-Aminobutanoate + 2 H+ + Nicotinamide adenine dinucleotide phosphate - reduced  (cytosol)
   Genes: k141_11_30
Subsystem: Urea cycle and metabolism of amino groups

1. Aldehyde dehydrogenase  4 hydroxyphenylacetaldehyde  NAD, EC 1.2.1.53
   4-Hydroxyphenylacetaldehyde + H2O + Nicotinamide adenine dinucleotide <=> 4-Hydroxyphenylacetate + 2 H+ + Nicotinamide adenine dinucleotide - reduced  (cytosol)
   Genes: k141_11_30
Subsystem: Aromatic Acid Breakdown

1. Acetoacetyl CoA reductase, EC 1.1.1.36
   Acetoacetyl-CoA + H+ + Nicotinamide adenine dinucleotide phosphate - reduced <=> (R)-3-Hydroxybutyryl-CoA + Nicotinamide adenine dinucleotide phosphate  (cytosol)
Subsystem: PHB byosynthesis

1. Phosphoacetylglucosamine mutase, EC 5.4.2.3
   N-Acetyl-D-glucosamine 6-phosphate <=> N-Acetyl-D-glucosamine 1-phosphate  (cytosol)
   Genes: k141_14_50
Subsystem: Aminosugars metabolism

1. Acetoin dehydrogenase
   R Acetoin + Coenzyme A + Nicotinamide adenine dinucleotide => Acetaldehyde + Acetyl-CoA + H+ + Nicotinamide adenine dinucleotide - reduced  (cytosol)
   Genes: k141_29_103 or k141_47_136
Subsystem: Alternate Carbon, Butanediol Metabolism

1. MNXR85327, EC 3.5.1.90
   Adenosyl cobinamide + H2O <=> Adenosyl-cobyric acid + 1-Aminopropan-2-ol  (cytosol)
   Genes: k141_17_65
Subsystem: Vitamins & Cofactor Biosynthesis

1. 4 amino 5 hydroxymethyl 2 methylpyrimidine synthetase
   5-amino-1-(5-phospho-D-ribosyl)imidazole + 2 H+ => 4-Amino-5-hydroxymethyl-2-methylpyrimidine + Glycolaldehyde + Phosphate  (cytosol)
   Genes: k141_34_251
2. Thiamin phosphatase, EC 3.1.3.2
   H2O + Thiamin monophosphate => Phosphate + Thiamin  (cytosol)
   Genes: k141_41_14
Subsystem: Thiamine metabolism

1. 4 amino 5 hydroxymethyl 2 methylpyrimidine synthetase
   5-amino-1-(5-phospho-D-ribosyl)imidazole + H2O => 4-Amino-5-hydroxymethyl-2-methylpyrimidine + Glycolaldehyde + 0.5 O2 + Phosphate  (cytosol)
   Genes: k141_34_251 or k141_34_95
2. Biotin synthase, EC 2.8.1.6
   Dethiobiotin + 2 Sulfur => Biotin + Hydrogen sulfide  (cytosol)
   Genes: k141_14_74
Subsystem: Coenzymes and prosthetic groups

1. Phosphoribosylaminoimidazole carboxylase, EC 4.1.1.21
   5-amino-1-(5-phospho-D-ribosyl)imidazole + CO2 <=> 5-amino-1-(5-phospho-D-ribosyl)imidazole-4-carboxylate + H+  (cytosol)
   Genes: k141_46_11
Subsystem: IMP Biosynthesis

1. ALDH_1
   H2O + (S)-Methylmalonate semialdehyde + Nicotinamide adenine dinucleotide <=> 2 H+ + Methylmalonate + Nicotinamide adenine dinucleotide - reduced  (cytosol)
2. BUTCT2
   Acetoacetate + Butanoyl-CoA => Acetoacetyl-CoA + Butyrate (n-C4:0)  (cytosol)
   Genes: k141_45_195 and k141_45_196
Subsystem: Lysine degradation

1. B alanine pyruvate aminotransferase, EC 2.6.1.18
   Beta-Alanine + Pyruvate <=> L-Alanine + Malonate semialdehyde  (cytosol)
   Genes: k141_14_78
Subsystem: beta-Alanine metabolism

1. ATP:pantetheine-4'-phosphate adenylyltransferase, EC 2.7.7.3
   ATP + H+ + Pantetheine 4'-phosphate => Dephospho-CoA + Diphosphate  (cytosol)
   Genes: k141_45_113
Subsystem: Cofactor and Prosthetic Group Biosynthesis, Pantothenate and CoA Biosynthesis

1. Beta ureidopropionase
   3-Ureidoisobutyrate + H2O + 2 H+ => L-3-Amino-isobutanoate + CO2 + Ammonium  (cytosol)
   Genes: k141_9_2
Subsystem: Alternate Carbon and Nitrogen source, Nucleotide Metabolism

1. Cellulose synthase  UDP forming
   H2O [cytosol] + 4 UDPglucose [cytosol] => Cellulose (n=4 repeating units) [periplasm] + 4 H+ [cytosol] + 4 UDP [cytosol]
Subsystem: Cell Envelope Biosynthesis, Cellulose Metabolism

1. Choline dehydrogenase  FAD dependent, EC 1.1.99.1
   Choline + Flavin adenine dinucleotide oxidized => Betaine aldehyde + Flavin adenine dinucleotide reduced  (cytosol)
   Genes: k141_34_14
Subsystem: Other function

1. DABA aminotransferase
   L-2,4-Diaminobutanoate + 2-Oxoglutarate + H+ <=> L-Aspartate 4-semialdehyde + L-Glutamate  (cytosol)
   Genes: k141_14_78
Subsystem: Alternate Carbon and Nitrogen source, Ectoine Metabolism

1. Dihydoorotic acid dehydrogenase, EC 1.3.1.14
   Nicotinamide adenine dinucleotide - reduced + Orotate + H+ => (S)-Dihydroorotate + Nicotinamide adenine dinucleotide  (cytosol)
   Genes: k141_20_48
Subsystem: Pyrimidine Biosynthesis

1. 2 5 diketo D gluconate reductase
   2,5-diketo-D-gluconate + H+ + Nicotinamide adenine dinucleotide phosphate - reduced => 2-Dehydro-D-gluconate + Nicotinamide adenine dinucleotide phosphate  (cytosol)
2. Glucoronate dehydrogenase
   D-Glucuronate + H2O + Nicotinamide adenine dinucleotide <=> D-Glucarate + 2 H+ + Nicotinamide adenine dinucleotide - reduced  (cytosol)
Subsystem: Alternate Carbon, Ascorbate and Aldarate Metabolism

1. Enolase-phosphatase E1, EC 3.1.3.77
   2,3-diketo-5-methylthio-1-phosphopentane + H2O => 1,2-Dihydroxy-5-(methylthio)pent-1-en-3-one + Phosphate  (cytosol)
Subsystem: Methionine Salvage

1. Menaquinone:FAD oxidoreductase
   Flavin adenine dinucleotide reduced + Menaquinone 8 => Flavin adenine dinucleotide oxidized + Menaquinol 8  (cytosol)
   Genes: k141_45_228 or (k141_45_227 and k141_45_228)
Subsystem: Energy Metabolism

1. Formate dehydrogenase, EC 1.2.1.2
   Formate + Nicotinamide adenine dinucleotide => CO2 + Nicotinamide adenine dinucleotide - reduced  (cytosol)
   Genes: k141_12_115 or k141_34_313 or k141_45_101 or (k141_12_114 and k141_12_115)
Subsystem: Methane metabolism

1. FMN dependent monooxygenase  hexanesulfonate
   Flavin mononucleotide reduced C17H21N4O9P + Hexanesulfonate + O2 => FMN C17H19N4O9P + H2O + H+ + Hexanal + Sulfite  (cytosol)
2. FMN dependent monooxygenase  taurine
   Flavin mononucleotide reduced C17H21N4O9P + O2 + Taurine => Aminoacetaldehyde C2H5NO + FMN C17H19N4O9P + H2O + H+ + Sulfite  (cytosol)
Subsystem: Phosphate and sulfur

1. FGFT_1
   N1-(5-Phospho-D-ribosyl)glycinamide + H2O + 5,10-Methenyltetrahydrofolate => N2-Formyl-N1-(5-phospho-D-ribosyl)glycinamide + 2 H+ + 5,6,7,8-Tetrahydrofolate  (cytosol)
   Genes: k141_46_14
2. Glycine cleavage complex, EC 2.1.2.10
   S Aminomethyldihydrolipoylprotein CH6NS2X + 5,6,7,8-Tetrahydrofolate => Dihydrolipolprotein H2S2X + 5,10-Methylenetetrahydrofolate + Ammonium  (cytosol)
Subsystem: One carbon pool by folate

1. FMN reductase  NADPH dependent
   FMN C17H19N4O9P + H+ + Nicotinamide adenine dinucleotide phosphate - reduced => Flavin mononucleotide reduced C17H21N4O9P + Nicotinamide adenine dinucleotide phosphate  (cytosol)
2. Nitrate reductase
   2 H+ [cytosol] + Menaquinol 7 [cytosol] + Nitrate [cytosol] => H2O [cytosol] + 2 H+ [extracellular space] + Menaquinone 7 [cytosol] + Nitrite [cytosol]
   Genes: k141_41_66
Subsystem: Membrane bioenergetics

1. Farnesyltranstransferase, EC 2.5.1.29
   Farnesyl diphosphate + Isopentenyl diphosphate => Geranylgeranyl diphosphate + Diphosphate  (cytosol)
   Genes: k141_45_324 or k141_45_395
2. Hydroxymethylglutaryl CoA synthase, EC 2.3.3.10
   Acetoacetyl-CoA + Acetyl-CoA + H2O => Coenzyme A + H+ + Hydroxymethylglutaryl CoA  (cytosol)
Subsystem: Cholesterol metabolism

1. FUCpts
   L-fuculose [extracellular space] + Phosphoenolpyruvate [cytosol] => L-Fuculose 1-phosphate [cytosol] + Pyruvate [cytosol]
Subsystem: PEP-dependent transporter

1. Glutathione peridoxase, EC 1.11.1.9
   2 Reduced glutathione + Hydrogen peroxide => Oxidized glutathione + 2 H2O  (cytosol)
   Genes: k141_29_102
Subsystem: Glutathione metabolism

1. Bidirectional [NiFe] Hydrogenase, EC 1.12.1.3, 1.12.1.5
   H+ + Nicotinamide adenine dinucleotide phosphate - reduced <=> Hydrogen + Nicotinamide adenine dinucleotide phosphate  (cytosol)
   Genes: k141_12_111 and k141_12_114 and k141_12_115
Subsystem: Hydrogen production

1. Hydroxylamine reductase, EC 1.7.1.10, 1.7.99.1
   2 H+ + Hydroxylamine + Nicotinamide adenine dinucleotide - reduced <=> H2O + Nicotinamide adenine dinucleotide + Ammonium  (cytosol)
   Genes: k141_47_44
2. NTRARz
   Nitrate + Reduced thioredoxin => H2O + Nitrite + Oxidized thioredoxin  (cytosol)
   Genes: k141_29_102
Subsystem: Nitrite metabolism

1. 3-Mercaptopyruvate:Cyanide Sulfurtransferase
   Mercaptopyruvate + Sulfite => Pyruvate + Thiosulfate  (cytosol)
Subsystem: Sulfite metabolism

1. Isocitrate dehydrogenase (NAD), EC 1.1.1.286, 1.1.1.41
   Isocitrate + Nicotinamide adenine dinucleotide <=> 2-Oxoglutarate + CO2 + Nicotinamide adenine dinucleotide - reduced  (cytosol)
   Genes: k141_29_90
Subsystem: Citrate cycle (TCA cycle)

1. B-ketoacyl synthetase (palmitate, n-C16:0), EC 2.3.1.41, 2.3.1.85
   Acetyl-CoA + 20 H+ + 7 Malonyl CoA + 14 Nicotinamide adenine dinucleotide phosphate - reduced => 7 CO2 + 8 Coenzyme A + 6 H2O + Hexadecanoate (n-C16:0) + 14 Nicotinamide adenine dinucleotide phosphate  (cytosol)
   Genes: (k141_45_121 and k141_45_126) or (k141_45_122 and k141_45_123 and k141_45_126) or (k141_12_58 and k141_45_121 and k141_45_122 and k141_45_123 and k141_45_126)
Subsystem: Fatty acid elongation

1. Potassium transport out via proton antiport
   H+ [extracellular space] + Potassium [cytosol] => H+ [cytosol] + Potassium [extracellular space]
   Genes: k141_17_41 or k141_45_97
2. Cation Diffusion Facilitator (Cdf) Tcdb:2.A.4.2.3
   Zinc [extracellular space] => Zinc [cytosol]
   Genes: k141_12_89 or k141_34_233 or k141_45_401
Subsystem: Channel-type facilitator

1. R00457
   2-Oxoglutarate + L-Lysine <=> L 2 Aminoadipate 6 semialdehyde + L-Glutamate  (cytosol)
Subsystem: L-alpha-aminoadipic acid (L-AAA) biosynthesis

1. Mehler reaction, EC 1.6.3.2
   H+ + Nicotinamide adenine dinucleotide phosphate - reduced + 0.5 O2 => H2O + Nicotinamide adenine dinucleotide phosphate  (cytosol)
   Genes: k141_29_123
Subsystem: Photosynthesis

1. 2-C-methyl-D-erythritol 4-phosphate cytidylyltransferase
   2-C-methyl-D-erythritol 4-phosphate + CTP + H+ => 4-(cytidine 5'-diphospho)-2-C-methyl-D-erythritol + Diphosphate  (cytosol)
   Genes: k141_29_129 or k141_45_381
Subsystem: Cofactor and Prosthetic Group Biosynthesis, Terpenoid backbone biosynthesis

1. 5, 10 methylenetetrahydrofolate reductase NADPH, EC 1.5.1.20
   2 H+ + 5,10-Methylenetetrahydrofolate + Nicotinamide adenine dinucleotide phosphate - reduced => 5-Methyltetrahydrofolate + Nicotinamide adenine dinucleotide phosphate  (cytosol)
   Genes: k141_3_12
Subsystem: Cofactor biosynthesis: Folate biosynthesis

1. NAPRTase (rev), EC 2.4.2.11
   H+ + Nicotinate + 5-Phospho-alpha-D-ribose 1-diphosphate <=> Nicotinate D-ribonucleotide + Diphosphate  (cytosol)
2. L-aspartate oxidase, EC 1.4.1.21
   L-Aspartate + Nicotinamide adenine dinucleotide => 2 H+ + Iminoaspartate + Nicotinamide adenine dinucleotide - reduced  (cytosol)
Subsystem: Nicotinate and nicotinamide metabolism

1. Ammomnium proton dissociation
   H+ + Ammonia <=> Ammonium  (cytosol)
   Genes: none (spontaneous)
Subsystem: Other

1. Nucleoside-triphosphatase (ATP), EC 3.6.1.15, 3.6.1.3, 3.6.1.5, 3.6.1.8, 3.6.3.1, 3.6.3.10, 3.6.3.11, 3.6.3.12, 3.6.3.14, 3.6.3.15, 3.6.3.16, 3.6.3.17, 3.6.3.18, 3.6.3.19, 3.6.3.2, 3.6.3.20, 3.6.3.21, 3.6.3.22, 3.6.3.23, 3.6.3.24, 3.6.3.25, 3.6.3.26, 3.6.3.27, 3.6.3.28, 3.6.3.29, 3.6.3.3, 3.6.3.30, 3.6.3.31, 3.6.3.32, 3.6.3.33, 3.6.3.34, 3.6.3.35, 3.6.3.36, 3.6.3.37, 3.6.3.38, 3.6.3.39, 3.6.3.4, 3.6.3.40, 3.6.3.41, 3.6.3.42, 3.6.3.43, 3.6.3.44, 3.6.3.46, 3.6.3.47, 3.6.3.48, 3.6.3.49, 3.6.3.5, 3.6.3.50, 3.6.3.51, 3.6.3.52, 3.6.3.53, 3.6.3.54, 3.6.3.6, 3.6.3.7, 3.6.3.8, 3.6.3.9, 3.6.4.1, 3.6.4.10, 3.6.4.11, 3.6.4.12, 3.6.4.13, 3.6.4.2, 3.6.4.3, 3.6.4.4, 3.6.4.5, 3.6.4.6, 3.6.4.7, 3.6.4.8, 3.6.4.9
   ATP + H2O => ADP + H+ + Phosphate  (cytosol)
   Genes: k141_29_92 or k141_41_14 or k141_41_7 or k141_45_186 or k141_45_433
2. ATP maintenance requirement, EC 3.6.1.15, 3.6.1.3, 3.6.1.5
   ATP + H2O => ADP + H+ + Phosphate  (cytosol)
Subsystem: Biomass and maintenance functions

1. OIVD2E
   (S)-3-Methyl-2-oxopentanoate + Coenzyme A + 4 H+ + Nicotinamide adenine dinucleotide => CO2 + 2-methylbutanoyl-CoA + Nicotinamide adenine dinucleotide - reduced  (cytosol)
2. VOR2bE
   3-Methyl-2-oxobutanoate + Coenzyme A + Oxidized ferredoxin => CO2 + Reduced ferredoxin + H+ + Isobutyryl-CoA  (cytosol)
   Genes: k141_34_266
Subsystem: Stickland Reaction

1. PC2DHG
   Dihydrosirohydrochlorin + Nicotinamide adenine dinucleotide phosphate => H+ + Nicotinamide adenine dinucleotide phosphate - reduced + Sirohydrochlorin  (cytosol)
   Genes: k141_47_73
Subsystem: Porphyrin and chlorophyll metabolism

1. L-Phenylalanine carboxy-lyase, EC 4.1.1.28, 4.1.1.53
   H+ + L-Phenylalanine => CO2 + Phenethylamine  (cytosol)
   Genes: k141_34_308
2. Phenethylamine oxidase, EC 1.4.3.21, 1.4.3.22, 1.4.3.4, 1.4.3.6
   H2O + O2 + Phenethylamine => Hydrogen peroxide + Ammonium + Phenylacetaldehyde  (cytosol)
   Genes: k141_29_103
Subsystem: Phenylalanine metabolism

1. Phenethylamine pqq  oxidoreductase  deaminating
   H2O + Phenethylamine + Pyrroloquinoline-quinone => Ammonium + Phenylacetaldehyde + Reduced pyrroloquinoline-quinone  (periplasm)
   Genes: k141_14_84
Subsystem: Aromatic Compounds Degradation, Phenylacetyl CoA Catabolom

1. PHNO
   H2O + Nicotinamide adenine dinucleotide + Phosphonate <=> 3 H+ + Nicotinamide adenine dinucleotide - reduced + Phosphate  (cytosol)
   Genes: k141_34_22 or k141_34_23
Subsystem: Phosphonate and phosphate metabolism

1. Polyphosphate utilization  GDP dependent
   47 GDP + Polyphosphate 50 => 47 GTP + Inorganic triphosphate  (cytosol)
   Genes: k141_34_305
2. Polyphosphate kinase  PolyP synthesis
   47 ATP + Inorganic triphosphate <=> 47 ADP + Polyphosphate 50  (cytosol)
   Genes: k141_34_305
Subsystem: Inorganic polyphosphates metabolism

1. 4'-Phosphopantothenate:L-cysteine ligase, EC 6.3.2.5
   D-4'-Phosphopantothenate + ATP + L-Cysteine => N-((R)-4-Phosphopantothenoyl)-L-cysteine + AMP + H+ + Diphosphate  (cytosol)
   Genes: k141_45_423
Subsystem: CoA Biosynthesis

1. Phosphoribosylformylglycinamidine synthase, EC 6.3.5.3
   ATP + N2-Formyl-N1-(5-phospho-D-ribosyl)glycinamide + L-Glutamine + H2O => ADP + 2-(Formamido)-N1-(5-phospho-D-ribosyl)acetamidine + L-Glutamate + 2 H+ + Phosphate  (cytosol)
   Genes: k141_45_542
2. Phosphoribosylaminoimidazole synthetase, EC 6.3.3.1
   ATP + 2-(Formamido)-N1-(5-phospho-D-ribosyl)acetamidine => ADP + 5-amino-1-(5-phospho-D-ribosyl)imidazole + H+ + Phosphate  (cytosol)
   Genes: k141_46_13
Subsystem: Nucleotides and nucleic acids

1. Prolyl 4-hydroxylase, EC 1.14.11.2
   2-Oxoglutarate + O2 + L-Proline => Trans 4 Hydroxy L proline + CO2 + Succinate  (cytosol)
Subsystem: Amino acid metabolism: Proline and Arginine metabolism

1. Pseudouridylate synthase
   Alpha-D-Ribose 5-phosphate + Uracil => H2O + Pseudouridine 5 phosphate  (cytosol)
   Genes: k141_14_60 or k141_33_9
Subsystem: Translation

1. 6-pyruvoyltetrahydropterin synthase, EC 4.2.3.12
   2-Amino-4-hydroxy-6-(erythro-1,2,3-trihydroxypropyl)dihydropteridine triphosphate => 6-Pyruvoyl-5,6,7,8-tetrahydropterin + Inorganic triphosphate  (cytosol)
   Genes: k141_12_104 or k141_45_241
Subsystem: Tetrahydrobiopterin

1. Pyridoxal oxidase, EC 1.4.3.5
   2 Hydrogen peroxide + Pyridoxamine => 2 H2O + Ammonium + 0.5 O2 + Pyridoxal  (cytosol)
Subsystem: Pyridoxine Metabolism

1. D-ribulokinase (D-ribulose), EC 2.7.1.16, 2.7.1.47
   ATP + D-Ribulose => ADP + H+ + D-Ribulose 5-phosphate  (cytosol)
Subsystem: Pentose and glucuronate interconversions

1. Superoxide dismutase, EC 1.15.1.1
   2 H+ + 2 Superoxide anion => Hydrogen peroxide + O2  (cytosol)
   Genes: k141_17_27
Subsystem: ROS Detoxification

1. UDP-N-acetyl-D-glucosamine 2-epimerase (Hydrolysis), EC 3.2.1.183, 5.1.3.14, 5.1.3.7
   H2O + UDP-N-acetyl-D-glucosamine <=> N-Acetyl-D-mannosamine + H+ + UDP  (cytosol)
   Genes: k141_12_27 or k141_45_375
2. UDP-N-acetylglucosamine 4-epimerase, EC 5.1.3.2, 5.1.3.7
   UDP-N-acetyl-D-glucosamine <=> UDP-N-acetyl-D-galactosamine  (cytosol)
   Genes: k141_3_21 or k141_45_375
Subsystem: Aminosugar metabolism

1. UDP-N-acetylglucosamine diphosphorylase
   N-Acetyl-D-glucosamine 1-phosphate + UTP + H+ => Diphosphate + UDP-N-acetyl-D-glucosamine  (cytosol)
   Genes: k141_12_11
2. UDP-N-acetylglucosamine 1-carboxyvinyltransferase
   Phosphoenolpyruvate + UDP-N-acetyl-D-glucosamine => Phosphate + UDP-N-acetyl-3-O-(1-carboxyvinyl)-D-glucosamine  (cytosol)
   Genes: k141_12_38
Subsystem: Cell Wall/Membrane/Envelope Metabolism

1. UAGHD
   H+ + Nicotinamide adenine dinucleotide - reduced + UDP-N-acetyl-3-O-(1-carboxyvinyl)-D-glucosamine => Nicotinamide adenine dinucleotide + UDP-N-acetylmuramate  (cytosol)
   Genes: k141_11_5
Subsystem: Amino sugar and nucleotide sugar metabolism

1. O-aceytlhomoserine thiol lyase
   O Acetyl L homoserine + Hydrogen sulfide => Acetate + L-Homocysteine + H+  (cytosol)
Subsystem: Amino acid metabolism: Cysteine and Methionine metabolism